Purine metabolism (De novo) in an organism or community that the file does not name
Subsystem of SRR9275343.asm1 (Gibbons-Lab/2021_microbiome_course_data), a genome-scale metabolic model of an organism or community that the file does not name. It holds 3 reactions and 4 genes.
The model file names no subsystems; reactions are grouped by the subsystem or pathway that their identifiers have in BiGG, VMH, KEGG or MetaCyc, so a group may be only a fragment of its pathway.

reaction | equation | compartment | EC | gene rule | PMID
PPRGL: Phosphoribosylamine---glycine ligase | ATP + Glycine + 5-Phospho-beta-D-ribosylamine <-> ADP + N1-(5-Phospho-D-ribosyl)glycinamide + H+ + Phosphate | cytosol | 6.3.4.13 | k79_61_315 | -
PRFGCL: Phosphoribosylformylglycinamidine cyclo-ligase | ATP + 2-(Formamido)-N1-(5-phospho-D-ribosyl)acetamidine -> ADP + 5-amino-1-(5-phospho-D-ribosyl)imidazole + Phosphate + H+ | cytosol | 6.3.3.1 | k79_61_314 | -
AIRC1: Phosphoribosylaminoimidazole carboxylase  ATP dependent | 5-amino-1-(5-phospho-D-ribosyl)imidazole + ATP + CO2 + H2O -> 5-amino-1-(5-phospho-D-ribosyl)imidazole-4-carboxylate + ADP + 2 H+ + Phosphate | cytosol | - | k79_61_318 and k79_61_319 | -

Genes: k79_61_318, k79_61_319, k79_61_315, k79_61_314